# Nucleotide excision repair - Saccharolobus solfataricus SULA
KEGG pathway ssoa03420
Organism: Saccharolobus solfataricus SULA (Prokaryotes > Archaea > Thermoproteota > Saccharolobus)
Derived from the reference map by orthology, which does not show that the pathway is active here.
Class: Genetic Information Processing > Replication and repair

Nucleotide excision repair (NER) is a mechanism to recognize and repair bulky DNA damage caused by compounds, environmental carcinogens, and exposure to UV-light. In humans hereditary defects in the NER pathway are linked to at least three diseases: xeroderma pigmentosum (XP), Cockayne syndrome (CS), and trichothiodystrophy (TTD). The repair of damaged DNA involves at least 30 polypeptides within two different sub-pathways of NER known as transcription-coupled repair (TCR-NER) and global genome repair (GGR-NER). TCR refers to the expedited repair of lesions located in the actively transcribed strand of genes by RNA polymerase II (RNAP II). In GGR-NER the first step of damage recognition involves XPC-hHR23B complex together with XPE complex (in prokaryotes, uvrAB complex). The following steps of GGR-NER and TCR-NER are similar.

Genes:
SULA_1331: ATP-dependent DNA helicase [K10844; EC 5.6.2.3]
SULA_1576: DEAD/DEAH box helicase [K10844; EC 5.6.2.3]
SULA_1812: multidrug MFS transporter [K10848; EC 3.1.-.-]
SULA_2051: DNA polymerase III sliding clamp [K04802]
SULA_1421: DNA polymerase III sliding clamp [K04802]
pcn (SULA_1429): proliferating cell nuclear antigen (pcna) [K04802]
SULA_1206: ATP-dependent DNA ligase [K10747; EC 6.5.1.1, 6.5.1.6, 6.5.1.7]
